One subsystem of P. pastoris model iMT1026 v3 (27410/group-assignment-2021-group-8-malonic-acid-in-k-phaffii), a genome-scale metabolic model of Komagataella phaffii GS115: 153 reactions and 27 genes.

reaction | equation | compartment | EC | gene rule | PMID
Average fatty acyl-CoA transport into mitochondria | Average acyl-CoA [cytosol] <-> Average acyl-CoA [mitochondria] | several | - | - | -
Average fatty acid transport into mitochondria | Average fatty acid [cytosol] <-> Average fatty acid [mitochondria] | several | - | - | -
Cardiolipin transport to cytosol for phospholipid composition | Cardiolipin, yeast-specific [mitochondria] <-> Cardiolipin, yeast-specific [cytosol] | several | - | - | -
3-Carboxy-4-methyl-2-oxopentanoate transport, diffusion, mitochondrial | 3-Carboxy-4-methyl-2-oxopentanoate [cytosol] <-> 3-Carboxy-4-methyl-2-oxopentanoate [mitochondria] | several | - | - | -
4-aminobutanal mitochondrial transport via diffusion | 4-Aminobutanal [cytosol] <-> 4-Aminobutanal [mitochondria] | several | - | - | -
4-aminobutanoate mitochondrial transport via diffusion | 4-Aminobutanoate [cytosol] <-> 4-Aminobutanoate [mitochondria] | several | - | - | -
4-hydroxy-2-oxoglutarate mitochondrial transport via diffusion | 4-Hydroxy-2-oxoglutarate [cytosol] <-> 4-Hydroxy-2-oxoglutarate [mitochondria] | several | - | - | -
trans-4-hydroxy-L-proline mitochondrial transport via diffusion | trans-4-Hydroxy-L-proline [cytosol] <-> trans-4-Hydroxy-L-proline [mitochondria] | several | - | - | -
adenine reversible transport, mitochondria | Adenine [cytosol] <-> Adenine [mitochondria] | several | - | - | -
arginine mitochondrial transport via proton symport | H+ [cytosol] + L-Arginine [cytosol] -> H+ [mitochondria] + L-Arginine [mitochondria] | several | - | - | -
asparagine mitochondrial transport via proton transport | H+ [cytosol] + L-Asparagine [cytosol] -> H+ [mitochondria] + L-Asparagine [mitochondria] | several | - | - | -
L-asparagine transport, mitochondrial | L-Asparagine [cytosol] <-> L-Asparagine [mitochondria] | several | - | PAS_chr3_0434 | -
L-erythro-4-hydroxyglutamate mitochondrial transport via diffusion | L-erythro-4-Hydroxyglutamate [cytosol] <-> L-erythro-4-Hydroxyglutamate [mitochondria] | several | - | - | -
D-erythrose 4-phosphate mtiochondrial transport via diffusion | D-Erythrose 4-phosphate [cytosol] <-> D-Erythrose 4-phosphate [mitochondria] | several | - | - | -
Formate transport, nuclear | Formate [mitochondria] -> Formate [cytosol] | several | - | - | -
guanosine facilated transport in mitochondria | H+ [cytosol] + Guanosine [cytosol] -> H+ [mitochondria] + Guanosine [mitochondria] | several | - | - | -
guanine mitochondrial transport via diffusion | Guanine [cytosol] <-> Guanine [mitochondria] | several | - | - | -
indole-3-acetate mitochondrial transport via diffusion | Indole-3-acetate [cytosol] <-> Indole-3-acetate [mitochondria] | several | - | - | -
L-lactate transport, mitochondrial | H+ [cytosol] + L-Lactate [cytosol] -> H+ [mitochondria] + L-Lactate [mitochondria] | several | - | - | -
Lysine mitochondrial transport via proton symport | H+ [cytosol] + L-Lysine [cytosol] -> H+ [mitochondria] + L-Lysine [mitochondria] | several | - | - | -
histidine mitochondrial transport via proton symport | H+ [cytosol] + L-Histidine [cytosol] -> H+ [mitochondria] + L-Histidine [mitochondria] | several | - | - | -
NMN mitochondrial transport via proton symport | H+ [cytosol] + Nicotinamide D-ribonucleotide [cytosol] -> H+ [mitochondria] + Nicotinamide D-ribonucleotide [mitochondria] | several | - | - | -
panthetheine 4'-phosphate reversible mitochondrial transport | Pantetheine 4'-phosphate [cytosol] <-> Pantetheine 4'-phosphate [mitochondria] | several | - | - | -
Adenosine 3',5'-bisphosphate mitochondrial transport | Adenosine 3',5'-bisphosphate [cytosol] <-> Adenosine 3',5'-bisphosphate [mitochondria] | several | - | - | -
Phenylalanine mitochondrial transport via proton symport | H+ [cytosol] + L-Phenylalanine [cytosol] -> H+ [mitochondria] + L-Phenylalanine [mitochondria] | several | - | - | -
PRPP reversible transport, mitochondrial | 5-Phospho-alpha-D-ribose 1-diphosphate [cytosol] <-> 5-Phospho-alpha-D-ribose 1-diphosphate [mitochondria] | several | - | - | -
Quinolinate reversible mitochondrial transport | Quinolinate [cytosol] <-> Quinolinate [mitochondria] | several | - | - | -
Riboflavin reversible mitochondrial transport | Riboflavin [cytosol] -> Riboflavin [mitochondria] | several | - | - | -
tryptophan mitochondrial transport via proton symport | H+ [cytosol] + L-Tryptophan [cytosol] -> H+ [mitochondria] + L-Tryptophan [mitochondria] | several | - | - | -
Farnesyl diphosphate transport into mitochondria | Farnesyl diphosphate [cytosol] <-> Farnesyl diphosphate [mitochondria] | several | - | - | -
2-Dehydro-3-deoxy-D-arabino-heptonate7-phohsphate mitochondrial transport via diffusion | 2-Dehydro-3-deoxy-D-arabino-heptonate 7-phosphate [cytosol] <-> 2-Dehydro-3-deoxy-D-arabino-heptonate 7-phosphate [mitochondria] | several | - | - | -
2-oxoadipate transport out of mitochondria via diffusion | 2-Oxoadipate [mitochondria] -> 2-Oxoadipate [cytosol] | several | - | - | -
2-oxoadipate shuttle (cytosol/mitochondria) | 2-Oxoglutarate [cytosol] + 2-Oxoadipate [mitochondria] <-> 2-Oxoglutarate [mitochondria] + 2-Oxoadipate [cytosol] | several | - | PAS_chr3_0040 | -
2-oxodicarboylate transporter, mitochondrial | 2-Oxoglutarate [mitochondria] + Oxaloglutarate [cytosol] <-> 2-Oxoglutarate [cytosol] + Oxaloglutarate [mitochondria] | several | - | PAS_chr3_0040 | -
alpha-ketoglutarate/malate transporter | L-Malate [cytosol] + 2-Oxoglutarate [mitochondria] -> 2-Oxoglutarate [cytosol] + L-Malate [mitochondria] | several | - | PAS_chr3_0040 | -
malate/succinate mitochondrial shuttle | L-Malate [cytosol] + Succinate [mitochondria] <-> L-Malate [mitochondria] + Succinate [cytosol] | several | - | PAS_chr1-1_0401 or PAS_chr4_0877 | -
citrate transport, mitochondrial | L-Malate [mitochondria] + Citrate [cytosol] <-> L-Malate [cytosol] + Citrate [mitochondria] | several | - | PAS_chr3_0177 or PAS_chr1-4_0420 or PAS_chr3_0769 | -
citrate transport, mitochondrial | Citrate [cytosol] + Phosphoenolpyruvate [mitochondria] <-> Phosphoenolpyruvate [cytosol] + Citrate [mitochondria] | several | - | PAS_chr3_0177 | -
citrate transport, mitochondrial | Isocitrate [mitochondria] + Citrate [cytosol] <-> Isocitrate [cytosol] + Citrate [mitochondria] | several | - | PAS_chr3_0177 or PAS_chr3_0769 | -
malate transport, mitochondrial | Phosphate [mitochondria] + L-Malate [cytosol] -> Phosphate [cytosol] + L-Malate [mitochondria] | several | - | PAS_chr1-1_0402 or PAS_chr4_0877 | -
succinate transport, mitochondrial | Phosphate [mitochondria] + Succinate [cytosol] -> Phosphate [cytosol] + Succinate [mitochondria] | several | - | PAS_chr4_0877 | -
succinate-fumarate transport, mitochondrial | Fumarate [mitochondria] + Succinate [cytosol] -> Succinate [mitochondria] + Fumarate [cytosol] | several | - | PAS_chr4_0877 or PAS_chr4_0688 or PAS_chr2-1_0166 | -
fumarate reductase, cytosolic/mitochondrial | FADH2 [mitochondria] + Fumarate [cytosol] -> FAD [mitochondria] + Succinate [cytosol] | several | 1.3.99.1 | PAS_chr3_0225 | -
3-(4-hydroxyphenyl)pyruvate mitochondrial transport via proton symport | H+ [cytosol] + 3-(4-Hydroxyphenyl)pyruvate [cytosol] -> H+ [mitochondria] + 3-(4-Hydroxyphenyl)pyruvate [mitochondria] | several | - | - | -
3-Octaprenyl-4-hydroxybenzoate mitochondrial transport | 3-Hexaprenyl-4-hydroxybenzoate [cytosol] <-> 3-Hexaprenyl-4-hydroxybenzoate [mitochondria] | several | - | - | -
4-Aminobenzoate mitochondrial transport via diffusion | 4-Aminobenzoate [cytosol] <-> 4-Aminobenzoate [mitochondria] | several | - | - | -
O-acetylcarnintine transport into mitochondria via diffusion | O-Acetylcarnitine [cytosol] -> O-Acetylcarnitine [mitochondria] | several | - | - | -
ADP/ATP transporter, mitochondrial | ADP [cytosol] + ATP [mitochondria] -> ATP [cytosol] + ADP [mitochondria] | several | - | PAS_chr4_0210 | -
L-carnitine transport out of mitochondria via diffusion | Carnitine [mitochondria] -> Carnitine [cytosol] | several | - | - | -
dhnpt mitochondrial transport | Dihydroneopterin [cytosol] <-> Dihydroneopterin [mitochondria] | several | 5.1.99. | - | -
Dihydropteroate mitochondrial transport via diffusion | Dihydropteroate [cytosol] <-> Dihydropteroate [mitochondria] | several | - | - | -
D-lactate transport, mitochondrial | H+ [cytosol] + D-Lactate [cytosol] -> H+ [mitochondria] + D-Lactate [mitochondria] | several | - | - | -
D-lactate/pyruvate antiport, mitochondrial | Pyruvate [mitochondria] + D-Lactate [cytosol] <-> Pyruvate [cytosol] + D-Lactate [mitochondria] | several | - | - | -
pyruvate mitochondrial transport via proton symport | H+ [cytosol] + Pyruvate [cytosol] -> H+ [mitochondria] + Pyruvate [mitochondria] | several | - | - | -
glycoaldehyde mitochondrial transport | Glycolaldehyde [cytosol] <-> Glycolaldehyde [mitochondria] | several | - | - | -
indole-3-acetaldehyde mitochondrial transport via diffusion | Indole-3-acetaldehyde [cytosol] <-> Indole-3-acetaldehyde [mitochondria] | several | - | - | -
pantothenate mitochondrial transport | (R)-Pantoate [cytosol] <-> (R)-Pantoate [mitochondria] | several | - | - | -
phosphatidate reversible transport, mitochondrial, yeast-specific | Phosphatidate, yeast-specific [cytosol] <-> Phosphatidate, yeast-specific [mitochondria] | several | - | - | -
phosphate transporter, mitochondrial | H+ [cytosol] + Phosphate [cytosol] <-> H+ [mitochondria] + Phosphate [mitochondria] | several | - | PAS_chr1-4_0615 | -
2-Methylbutanal transport (mitochondrial) | 2-Methylbutanal [cytosol] <-> 2-Methylbutanal [mitochondria] | several | - | - | -
2-methyl-1-butanol transport (mitochondrial) | 2-methyl-1-butanol [cytosol] <-> 2-methyl-1-butanol [mitochondria] | several | - | - | -
2-methylpropanal transport (mitochondrial) | 2-methylpropanal [cytosol] <-> 2-methylpropanal [mitochondria] | several | - | - | -
3-Hexaprenyl-4,5-dihydroxybenzoate transport, mitochondrial | 3-Hexaprenyl-4,5-dihydroxybenzoate [cytosol] <-> 3-Hexaprenyl-4,5-dihydroxybenzoate [mitochondria] | several | - | - | -
3-methylbutanal transport (mitochondrial) | 3-Methylbutanal [cytosol] <-> 3-Methylbutanal [mitochondria] | several | - | - | -
CTP/CMP antiport | 2 H+ [cytosol] + CTP [cytosol] + CMP [mitochondria] -> 2 H+ [mitochondria] + CMP [cytosol] + CTP [mitochondria] | several | - | PAS_chr1-4_0423 | -
isoamyl alcohol transport (mitochondrial) | Isoamyl alcohol [cytosol] <-> Isoamyl alcohol [mitochondria] | several | - | - | -
isobutyl alcohol transport (mitochondrial) | Isobutyl alcohol [cytosol] <-> Isobutyl alcohol [mitochondria] | several | - | - | -
Tryptophol transport (mitochondrial) | Indole-3-ethanol [cytosol] <-> Indole-3-ethanol [mitochondria] | several | - | - | -
Isopentenyl diphosphate transport, mitochondrial | Isopentenyl diphosphate [cytosol] <-> Isopentenyl diphosphate [mitochondria] | several | - | - | -
Phenylacetaldehyde transport (mitochondrial) | Phenylacetaldehyde [cytosol] <-> Phenylacetaldehyde [mitochondria] | several | - | - | -
all-trans-Pentaprenyl diphosphate transport, mitochondrial | All trans Pentaprenyl diphosphate [cytosol] <-> All trans Pentaprenyl diphosphate [mitochondria] | several | - | - | -
Glutamate transport (uniporter), mitochondrial | L-Glutamate [cytosol] -> L-Glutamate [mitochondria] | several | - | PAS_chr3_0434 | -
Thiamine diphosphate transport, mitochondria | Thiamine diphosphate [cytosol] -> Thiamine diphosphate [mitochondria] | several | - | PAS_chr3_0756 | -
10-Formyltetrahydrofolate mitochondrial transport via diffusion | 10-Formyltetrahydrofolate [cytosol] <-> 10-Formyltetrahydrofolate [mitochondria] | several | - | - | -
5-Methyltetrahydrofolate mitochondrial transport via diffusion | 5-Methyltetrahydrofolate [cytosol] <-> 5-Methyltetrahydrofolate [mitochondria] | several | - | - | -
L-glutamine transport via electroneutral transporter | L-Glutamine [cytosol] <-> L-Glutamine [mitochondria] | several | - | PAS_chr3_0434 | -
glycine passive transport to mitochondria | Glycine [cytosol] <-> Glycine [mitochondria] | several | - | PAS_chr3_0434 | -
Propionate transport, diffusion | Propionate [cytosol] <-> Propionate [mitochondria] | several | - | - | -
5,6,7,8-Tetrahydrofolate transport, diffusion, mitochondrial | Tetrahydrofolate [cytosol] <-> Tetrahydrofolate [mitochondria] | several | - | - | -
Valine reversible mitochondrial transport | L-Valine [cytosol] -> L-Valine [mitochondria] | several | - | PAS_chr3_0434 | -
Glutathione disulfide Mitochondrial permease | Oxidized glutathione [cytosol] <-> Oxidized glutathione [mitochondria] | several | - | - | -
h2s transport (diffusion) | Hydrogen sulfide [mitochondria] <-> Hydrogen sulfide [cytosol] | several | - | PAS_chr1-1_0081 | -
Nicotinamine Mitochondrial permease | Nicotinamide [cytosol] <-> Nicotinamide [mitochondria] | several | - | - | -
O-acetyl-L-homoserine mitochondrial permease | O-Acetyl-L-homoserine [cytosol] <-> O-Acetyl-L-homoserine [mitochondria] | several | - | - | -
L-homoserine mitochondrial permease | L-Homoserine [mitochondria] <-> L-Homoserine [cytosol] | several | - | - | -
orotate mitochondrial permease | Orotate [cytosol] <-> Orotate [mitochondria] | several | - | - | -
L-methionine mitochondrial permease | L-Methionine [mitochondria] -> L-Methionine [cytosol] | several | - | PAS_chr3_0434 | -
L-tryptophan transport | L-Tryptophan [cytosol] -> L-Tryptophan [mitochondria] | several | - | PAS_chr3_0434 | -
L-tyrosine transport | L-Tyrosine [cytosol] -> L-Tyrosine [mitochondria] | several | - | PAS_chr3_0434 | -
L-cysteine mitochondrial permease | L-Cysteine [cytosol] <-> L-Cysteine [mitochondria] | several | - | PAS_chr3_0434 | -
sulfur diffusion | Sulfur [cytosol] <-> Sulfur [mitochondria] | several | - | - | -
1-Pyrroline-5-carboxylate transport into mitochondria | 1-Pyrroline-5-carboxylate [mitochondria] <-> 1-Pyrroline-5-carboxylate [cytosol] | several | - | - | -
4-Methyl-2-oxopentanoate transport into mitochondria | 4-Methyl-2-oxopentanoate [cytosol] <-> 4-Methyl-2-oxopentanoate [mitochondria] | several | - | - | -
5,10-methenyltetrahydrofolate mitochondrial permease | 5,10-Methenyltetrahydrofolate [cytosol] -> 5,10-Methenyltetrahydrofolate [mitochondria] | several | - | - | - Closed in the default model.
Glutathione transport into mitochondria | Reduced glutathione [mitochondria] <-> Reduced glutathione [cytosol] | several | - | - | -
O-acetyl-L-serine mitochondrial permease | O-Acetyl-L-serine [cytosol] <-> O-Acetyl-L-serine [mitochondria] | several | - | - | -
N2-acetyl-L-ornithine mitochondrial permease | N-Acetylornithine [cytosol] -> N-Acetylornithine [mitochondria] | several | - | - | - Closed in the default model.
acetoacetate mitochondrial membrane diffusion | Acetoacetate [cytosol] <-> Acetoacetate [mitochondria] | several | - | - | -
Mitochondrial NAD+ transporter, involved in the transport of NAD+ into the mitochondria | NAD+ [cytosol] <-> NAD+ [mitochondria] | several | - | PAS_chr2-1_0419 or PAS_chr3_0099 | -
Fe2 transport into mitochondria via diffusion | Fe2+ [cytosol] <-> Fe2+ [mitochondria] | several | - | - | -
dihydroorotate mitochondrial permease | (S)-Dihydroorotate [cytosol] <-> (S)-Dihydroorotate [mitochondria] | several | - | - | -
L-threonine mitochondrial permease | L-Threonine [cytosol] -> L-Threonine [mitochondria] | several | - | PAS_chr3_0434 | -
Mitochondrial membrane transporter | 2-(alpha-Hydroxyethyl)thiamine diphosphate [cytosol] <-> 2-(alpha-Hydroxyethyl)thiamine diphosphate [mitochondria] | several | - | PAS_chr3_0756 | -
(S)-Methylmalonate semialdehyde transport to the mitochondria | (S)-Methylmalonate semialdehyde [cytosol] <-> (S)-Methylmalonate semialdehyde [mitochondria] | several | - | - | -
Acetyl-CoA mitochondrial permease | Acetyl-CoA [mitochondria] -> Acetyl-CoA [cytosol] | several | - | - | - Closed in the default model.
2-acetolactate mitochondrial permease | (S)-2-Acetolactate [mitochondria] <-> (S)-2-Acetolactate [cytosol] | several | - | - | -
carbamoyl phosphate mitochondrial permease | Carbamoyl phosphate [cytosol] <-> Carbamoyl phosphate [mitochondria] | several | - | - | -
coproporphyrinogen III mitochondrial permease | Coproporphyrinogen III [cytosol] <-> Coproporphyrinogen III [mitochondria] | several | - | - | -
Homocitrate transport into mitochondria | Homocitrate [cytosol] <-> Homocitrate [mitochondria] | several | - | - | -
lactaldehyd mitochondrial permease | L-Lactaldehyde [cytosol] <-> L-Lactaldehyde [mitochondria] | several | - | - | -
L-kynurenine mitochondrial permease | L-Kynurenine [cytosol] <-> L-Kynurenine [mitochondria] | several | - | - | -
L-Serine mitochondrial permease | L-Serine [cytosol] -> L-Serine [mitochondria] | several | - | PAS_chr3_0434 | -
trans,trans,cis-Geranylgeranyl diphosphate transport into mitochondria | trasn,trans,cis-Geranylgeranyl diphosphate [cytosol] <-> trasn,trans,cis-Geranylgeranyl diphosphate [mitochondria] | several | - | - | -
(R)-2,3-Dihydroxy-3-methylpentanoate mitochondrial transport | (R)-2,3-Dihydroxy-3-methylpentanoate [mitochondria] <-> (R)-2,3-Dihydroxy-3-methylpentanoate [cytosol] | several | - | - | -
dihydrofolate reversible mitochondrial transport | 7,8-Dihydrofolate [cytosol] <-> 7,8-Dihydrofolate [mitochondria] | several | - | - | -
L-proline transport, mitochondrial | L-Proline [cytosol] <-> L-Proline [mitochondria] | several | - | PAS_chr3_0434 | -
all-trans-Hexaprenyl diphosphate Mitochondrial permease | all-trans-Hexaprenyl diphosphate [cytosol] <-> all-trans-Hexaprenyl diphosphate [mitochondria] | several | - | - | -
Acyl carrier protein transport, mitochondrial | acyl carrier protein [mitochondria] <-> acyl carrier protein [cytosol] | several | - | - | -
2-Dehydropantoate mitochondrial transport | 2-Dehydropantoate [cytosol] <-> 2-Dehydropantoate [mitochondria] | several | - | - | -
2-Isopropylmalate transport, diffusion, mitochondrial | 3-Carboxy-3-hydroxy-4-methylpentanoate [cytosol] <-> 3-Carboxy-3-hydroxy-4-methylpentanoate [mitochondria] | several | - | - | -
3-methyl-2-oxobutanoate transport, diffusion, mitochondrial | 3-Methyl-2-oxobutanoate [cytosol] <-> 3-Methyl-2-oxobutanoate [mitochondria] | several | - | - | -
3-Methyl-2-oxopentanoate transport, diffusion, mitochondrial | (S)-3-Methyl-2-oxopentanoate [cytosol] <-> (S)-3-Methyl-2-oxopentanoate [mitochondria] | several | - | - | -
4-Hydroxybenzoate mitochondrial transport | 4-Hydroxybenzoate [cytosol] <-> 4-Hydroxybenzoate [mitochondria] | several | - | - | -
5-Aminolevulinate mitochondrial transport | 5-Aminolevulinate [cytosol] <-> 5-Aminolevulinate [mitochondria] | several | - | - | -
acetaldehyde mitochondrial diffusion | Acetaldehyde [mitochondria] <-> Acetaldehyde [cytosol] | several | - | - | -
acetate transport, mitochondrial | Acetate [cytosol] <-> Acetate [mitochondria] | several | - | - | -
S-adenosyl-L-homocysteine reversible transport, mitochondrial | S-Adenosyl-L-homocysteine [cytosol] <-> S-Adenosyl-L-homocysteine [mitochondria] | several | - | - | -
S-Adenosyl-L-methionine reversible transport, mitochondrial | S-Adenosyl-L-methionine [cytosol] <-> S-Adenosyl-L-methionine [mitochondria] | several | - | PAS_chr3_0036 | -
CO2 transport (diffusion), mitochondrial | CO2 [cytosol] <-> CO2 [mitochondria] | several | - | - | -
carnithine-acetylcarnithine carrier, mitochondrial | Carnitine [mitochondria] + O-Acetylcarnitine [cytosol] -> O-Acetylcarnitine [mitochondria] + Carnitine [cytosol] | several | - | PAS_chr2-2_0355 | -
dihydroxyacetone phosphate transport, mitochondrial | Dihydroxyacetone phosphate [mitochondria] <-> Dihydroxyacetone phosphate [cytosol] | several | - | - | -
ethanol transport to mitochondria (diffusion) | Ethanol [cytosol] <-> Ethanol [mitochondria] | several | - | - | -
FAD/FMN antiport | FAD [cytosol] + FMN [mitochondria] -> FMN [cytosol] + FAD [mitochondria] | several | - | PAS_chr3_0429 | -
glycerol-3-phosphate shuttle | Glycerol 3-phosphate [cytosol] <-> Glycerol 3-phosphate [mitochondria] | several | - | - | -
H2O transport, mitochondrial | H2O [cytosol] <-> H2O [mitochondria] | several | - | - | -
Hydroxymethylglutaryl-CoA reversible mitochondrial transport | Hydroxymethylglutaryl-CoA [cytosol] <-> Hydroxymethylglutaryl-CoA [mitochondria] | several | - | - | -
NH3 mitochondrial transport | Ammonium [cytosol] <-> Ammonium [mitochondria] | several | - | - | -
O2 transport (diffusion) | Oxygen [cytosol] <-> Oxygen [mitochondria] | several | - | - | -
oxaloacetate transport, mitochondrial | H+ [cytosol] + Oxaloacetate [cytosol] -> H+ [mitochondria] + Oxaloacetate [mitochondria] | several | - | PAS_chr1-1_0081 | -
ornithine mitochondrial transport via proton antiport | H+ [cytosol] + Ornithine [mitochondria] -> H+ [mitochondria] + Ornithine [cytosol] | several | - | PAS_chr2-1_0530 or PAS_chr3_0100 | -
protoporphyrinogen IX mitochondrial transport | Protoporphyrinogen IX [cytosol] <-> Protoporphyrinogen IX [mitochondria] | several | - | - | -
GTP/GDP translocase, mitochondrial (electroneutral) | H+ [cytosol] + GTP [cytosol] + GDP [mitochondria] -> H+ [mitochondria] + GDP [cytosol] + GTP [mitochondria] | several | - | PAS_chr3_0255 | -
2obut transporter (mitochondrial) | 2-Oxobutanoate [cytosol] <-> 2-Oxobutanoate [mitochondria] | several | - | - | -
Alanine transport from mitochondia to cytoplasm | L-Alanine [mitochondria] -> L-Alanine [cytosol] | several | - | PAS_chr3_0434 | -
2-phenylethanol reversible transport, mitochondrial | 2-Phenylethanol [mitochondria] <-> 2-Phenylethanol [cytosol] | several | - | - | -
phosphatidylserine mitochondrial  transport, yeast-specific | phosphatidylserine, yeast-specific [cytosol] <-> phosphatidylserine, yeast-specific [mitochondria] | several | - | - | -
CoA transporter (mitochondrial), irreversible | CoA [cytosol] -> CoA [mitochondria] | several | - | PAS_chr1-3_0250 | -
phosphatidylethanolamine mitochondrial transport, yeast-specific | phosphatidylethanolamine, yeast-specific [cytosol] <-> phosphatidylethanolamine, yeast-specific [mitochondria] | several | - | - | -
UTP/UMP antiport | 2 H+ [cytosol] + UTP [cytosol] + UMP [mitochondria] -> 2 H+ [mitochondria] + UMP [cytosol] + UTP [mitochondria] | several | - | PAS_chr1-4_0423 | -
Isoleucine transport from mitochondria to cytosol | L-Isoleucine [mitochondria] -> L-Isoleucine [cytosol] | several | - | PAS_chr3_0434 | -
phosphate transport via hydroxide ion symport, mitochondrial | Phosphate [cytosol] + hydroxide ion [mitochondria] <-> Phosphate [mitochondria] + hydroxide ion [cytosol] | several | - | PAS_chr4_0488 | -
aspartate mitochondrial transport via proton symport | H+ [cytosol] + L-Aspartate [cytosol] -> H+ [mitochondria] + L-Aspartate [mitochondria] | several | - | - | -
Aspartate-glutamate transporter | L-Glutamate [cytosol] + L-Aspartate [mitochondria] -> L-Glutamate [mitochondria] + L-Aspartate [cytosol] | several | - | PAS_chr3_0434 or PAS_chr4_0592 | -

Subsystem: Transport, Mitochondrial